Pelethenecus_faecipullorum_corn_gapFilled_adapted (ParkinsonLab/Chicken_microbiome): ammonia assimilation cycle III
Organism: an organism or community that the file does not name
4 reactions and 4 genes.

reaction | equation | compartment | EC | gene rule | PMID
glutamine synthetase, putative | ATP + NH3 + Undecaprenyl-diphospho-N-acetylmuramoyl-(N-acetylglucosamine)-L-alanyl-D-glutamyl-L-lysyl-D-alanyl-D-alanine => ADP + Phosphate + H+ + Undecaprenyl-diphospho-N-acetylmuramoyl-(N-acetylglucosamine)-L-alanyl-D-glutaminyl-L-lysyl-D-alanyl-D-alanine | cytosol | 6.3.1.2 | k141_111_19657_18332 | -
glutamine synthetase, putative | ATP + NH3 + Undecaprenyl-diphospho-N-acetylmuramoyl--N-acetylglucosamine-L-ala-D-glu-meso-2-6-diaminopimeloyl-D-ala-D-ala => ADP + Phosphate + H+ + Undecaprenyl-diphospho-N-acetylmuramoyl-(N-acetylglucosamine)-L-alanyl-D-glutaminyl-meso-2,6-diaminopimeloyl-D-alanyl-D-alanine | cytosol | 6.3.1.2 | k141_111_19657_18332 | -
L-Glutamate:ammonia ligase (ADP-forming) | ATP + NH3 + L-Glutamate => ADP + Phosphate + H+ + L-Glutamine | cytosol | 6.3.1.2 | k141_111_19657_18332 | -
L-Glutamine amidohydrolase | H2O + L-Glutamine => NH3 + L-Glutamate | cytosol | 6.3.5.5, 2.7.2.9 | (k141_95_53638_56784 and k141_95_52581_53606) or k141_100_34512_36308 | -